Peptidoglycan biosynthesis in Lactobacillus crispatus
Subsystem of Lactobacillus crispatus 125-2-CHN (Tjmoutinho/Lactobacillus), a genome-scale metabolic model of Lactobacillus crispatus. It holds 7 reactions and 4 genes.
The model file names no subsystems; reactions are grouped by the subsystem or pathway that their identifiers have in BiGG, VMH, KEGG or MetaCyc, so a group may be only a fragment of its pathway.

- ATP + L-Lysine + UDP-N-acetylmuramoyl-L-alanyl-D-glutamate <-> ADP + Phosphate + H+ + UDP-N-acetylmuramoyl-L-alanyl-D-glutamyl-L-lysine in the cytosol. UDP-N-acetylmuramoyl-L-alanyl-D-glutamate:L-lysine gamma-ligase (ADP-forming) (EC 6.3.2.7), encoded by 575595_._3_._peg_._760.
- H2O + Bactoprenyl diphosphate -> Phosphate + 2 H+ + Undecaprenylphosphate in the cytosol. Undecaprenyl-diphosphate phosphohydrolase (EC 3.6.1.27), no gene assigned.
- Undecaprenylphosphate + UDPMurAc(oyl-L-Ala-D-gamma-Glu-L-Lys-D-Ala-D-Ala) <-> UMP + MurAc(oyl-L-Ala-D-gamma-Glu-L-Lys-D-Ala-D-Ala)-diphospho- undecaprenol in the cytosol. UDPMurAc(oyl-L-Ala-D-gamma-Glu-L-Lys-D-Ala-D-Ala):undecaprenyl-phosphate phospho-N-acetylmuramoyl-pentapeptide-transferase (EC 2.7.8.13), encoded by 575595_._3_._peg_._947.
- Undecaprenylphosphate + UDP-N-acetylmuramoyl-L-alanyl-D-glutamyl-6-carboxy-L-lysyl-D-alanyl- D-alanine <-> UMP + Undecaprenyl-diphospho-N-acetylmuramoyl-L-alanyl-D-glutamyl-meso-2-6-diaminopimeloyl-D-alanyl-D-alanine in the cytosol. UDP-N-acetylmuramoyl-L-alanyl-gamma-D-glutamyl-meso-2,6-diaminopimeloyl-D-alanyl-D-alanine:undecaprenyl-phosphate phospho-N-acetylmuramoyl-pentapeptide-transferase (EC 2.7.8.13), encoded by 575595_._3_._peg_._947.
- UDP-N-acetylglucosamine + Undecaprenyl-diphospho-N-acetylmuramoyl-L-alanyl-D-glutamyl-meso-2-6-diaminopimeloyl-D-alanyl-D-alanine <-> UDP + Undecaprenyl-diphospho-N-acetylmuramoyl--N-acetylglucosamine-L-ala-D-glu-meso-2-6-diaminopimeloyl-D-ala-D-ala in the cytosol. UDP-N-acetyl-D-glucosamine:undecaprenyl-diphospho-N-acetylmuramoyl-L-alanyl-gamma-D-glutamyl-meso-2,6-diaminopimeloyl-D-alanyl-D-alanine 4-beta-N-acetylglucosaminlytransferase (EC 2.4.1.227), encoded by 575595_._3_._peg_._949.
- UDP-N-acetylglucosamine + MurAc(oyl-L-Ala-D-gamma-Glu-L-Lys-D-Ala-D-Ala)-diphospho- undecaprenol <-> UDP + Undecaprenyl-diphospho-N-acetylmuramoyl-(N-acetylglucosamine)-L-alanyl-gamma-D-glutamyl-L-lysyl-D-alanyl-D-alanine in the cytosol. UDP-N-acetyl-D-glucosamine:N-acetyl-alpha-D-muramyl(oyl-L-Ala-gamma-D-Glu-L-Lys-D-Ala-D-Ala)-diphosphoundecaprenol 4-beta-N-acetylglucosaminlytransferase (EC 2.4.1.227), encoded by 575595_._3_._peg_._949.
- ATP + NH3 + Undecaprenyl-diphospho-N-acetylmuramoyl-(N-acetylglucosamine)-L-alanyl-gamma-D-glutamyl-L-lysyl-D-alanyl-D-alanine -> ADP + Phosphate + H+ + Undecaprenyl-diphospho-N-acetylmuramoyl-(N-acetylglucosamine)-L-alanyl-D-isoglutaminyl-L-lysyl-D-alanyl-D-alanine in the cytosol. Undecaprenyl-diphospho-N-acetylmuramoyl-(N-acetylglucosamine)-L-alanyl-gamma-D-glutamyl-L-lysyl-D-alanyl-D-alanine:ammonia ligase (ADP-forming) (EC 6.3.5.-), encoded by 575595_._3_._peg_._754.